One subsystem of Path2Models BMID000000142411, a genome-scale metabolic model of Listeria monocytogenes serotype 1/2a (strain 10403S): 28 reactions and 38 genes.
The model assigns no subsystems; reactions are grouped by the KEGG pathway of their KEGG reaction, so a group may be only a fragment of its pathway. Arrows are two-way because the pipeline did not curate directions.

reaction | equation | compartment | EC | gene rule | PMID
UTP:alpha-D-glucose-1-phosphate uridylyltransferase | H(+) + diphosphate(3-) + UDP-D-glucose(2-) <=> H(+) + UTP (3-) + alpha-D-glucose 1-phosphate(2-) | intracellular | 2.7.7.9 | LMRG_00540 | -
alpha-D-Glucose 1-phosphate 1,6-phosphomutase | alpha-D-glucose 6-phosphate(2-) <=> alpha-D-glucose 1-phosphate(2-) | intracellular | 5.4.2.10, 5.4.2.2, 5.4.2.5, 5.4.2.6, 5.4.2.8 | LMRG_01773 | -
UTP:N-acetyl-alpha-D-glucosamine-1-phosphate uridylyltransferase | H(+) + diphosphate(3-) + UDP-N-acetyl-alpha-D-glucosamine(2-) <=> H(+) + UTP (3-) + N-acetyl-alpha-D-glucosamine 1-phosphate(2-) | intracellular | 2.7.7.23 | LMRG_02620 | -
Acetyl-CoA:D-glucosamine-1-phosphate N-acetyltransferase | H(+) + CoA + N-acetyl-alpha-D-glucosamine 1-phosphate(2-) <=> acetyl-CoA(4-) + alpha-D-glucosamine 1-phosphate(1-) | intracellular | 2.3.1.157 | LMRG_02620 | -
acetyl-CoA:D-glucosamine-6-phosphate N-acetyltransferase | H(+) + CoA + N-acetyl-D-glucosamine 6-phosphate <=> acetyl-CoA(4-) + 2-ammonio-2-deoxy-D-glucopyranose 6-phosphate(1-) | intracellular | 2.3.1.4 | LMRG_01262 or LMRG_02055 | -
L-glutamine:D-fructose-6-phosphate isomerase (deaminating) | L-glutamine zwitterion + beta-D-fructofuranose 6-phosphate(2-) <=> 2-ammonio-2-deoxy-D-glucopyranose 6-phosphate(1-) + L-glutamate | intracellular | 2.6.1.16 | LMRG_00415 or LMRG_01484 or LMRG_01957 or LMRG_02056 | -
D-glucosamine-6-phosphate aminohydrolase (ketol isomerizing) | H2O + 2-ammonio-2-deoxy-D-glucopyranose 6-phosphate(1-) <=> NH4(+) + beta-D-fructofuranose 6-phosphate(2-) | intracellular | 3.5.99.6 | LMRG_01484 or LMRG_02056 or LMRG_01957 or LMRG_00415 | -
alpha-D-Glucose 6-phosphate ketol-isomerase | beta-D-fructofuranose 6-phosphate(2-) <=> alpha-D-glucose 6-phosphate(2-) | intracellular | 5.3.1.9 | LMRG_02712 | -
Protein-N(pai)-phosphohistidine:sugar N(pai)-phosphotransferase | 2 H(+) + alpha-D-glucose 6-phosphate(2-) + Protein histidine <=> D-glucopyranose + Protein N(pi)-phospho-L-histidine | intracellular | 2.7.1.69 | LMRG_02117 | -
Protein-N(pai)-phosphohistidine:sugar N(pai)-phosphotransferase | 2 H(+) + D-mannopyranose 6-phosphate(2-) + Protein histidine <=> D-mannopyranose + Protein N(pi)-phospho-L-histidine | intracellular | 2.7.1.69 | LMRG_00469 or LMRG_00470 or LMRG_00472 or LMRG_01145 or LMRG_01148 or LMRG_01149 or LMRG_01150 or LMRG_02345 or LMRG_02346 or LMRG_02347 or LMRG_02450 or LMRG_02451 or LMRG_02452 or LMRG_02453 or LMRG_02869 | -
Protein-N(pai)-phosphohistidine:sugar N(pai)-phosphotransferase | 2 H(+) + N-acetyl-beta-muramate 6-phosphate + Protein histidine <=> N-acetylmuramate + Protein N(pi)-phospho-L-histidine | intracellular | 2.7.1.69 | LMRG_02117 | -
ATP:D-mannose 6-phosphotransferase | H(+) + D-mannopyranose 6-phosphate(2-) + ADP <=> D-mannopyranose + ATP | intracellular | 2.7.1.1, 2.7.1.7 | LMRG_00469 or LMRG_00470 or LMRG_00472 or LMRG_01145 or LMRG_01148 or LMRG_01149 or LMRG_01150 or LMRG_02345 or LMRG_02346 or LMRG_02347 or LMRG_02450 or LMRG_02451 or LMRG_02452 or LMRG_02453 or LMRG_02869 | -
ATP:alpha-D-glucose 6-phosphotransferase | H(+) + alpha-D-glucose 6-phosphate(2-) + ADP <=> ATP + alpha-D-glucose | intracellular | 2.7.1.1, 2.7.1.2 | LMRG_00789 | -
Polyphosphate:D-glucose 6-phosphotransferase | an oligophosphate + alpha-D-glucose <=> an oligophosphate + alpha-D-glucose 6-phosphate(2-) | intracellular | 2.7.1.63 | LMRG_00789 | -
ATP:D-fructose 6-phosphotransferase | H(+) + ADP + beta-D-fructofuranose 6-phosphate(2-) <=> beta-D-fructofuranose + ATP | intracellular | 2.7.1.1, 2.7.1.4 | LMRG_02784 | -
D-mannose-6-phosphate aldose-ketose-isomerase | beta-D-fructofuranose 6-phosphate(2-) <=> D-mannopyranose 6-phosphate(2-) | intracellular | 5.3.1.8 | LMRG_01264 | -
D-mannose 6-phosphate 1,6-phosphomutase | alpha-D-mannose 1-phosphate(2-) <=> D-mannopyranose 6-phosphate(2-) | intracellular | 5.4.2.8 | LMRG_02288 | -
N-Acetyl-D-glucosamine-6-phosphate amidohydrolase | H2O + N-acetyl-D-glucosamine 6-phosphate <=> acetate + 2-ammonio-2-deoxy-D-glucopyranose 6-phosphate(1-) | intracellular | 3.5.1.25 | LMRG_01262 or LMRG_02055 | -
D-Glucosamine 1-phosphate 1,6-phosphomutase | alpha-D-glucosamine 1-phosphate(1-) <=> 2-ammonio-2-deoxy-D-glucopyranose 6-phosphate(1-) | intracellular | 5.4.2.10, 5.4.2.2 | LMRG_01272 | -
UDP-glucose 4-epimerase | UDP-D-glucose(2-) <=> UDP-alpha-D-galactose | intracellular | 5.1.3.2 | LMRG_01771 | -
UDP-N-acetyl-D-glucosamine 2-epimerase | H2O + UDP-N-acetyl-alpha-D-glucosamine(2-) <=> H(+) + UDP + N-acetyl-alpha-D-mannosamine | intracellular | 3.2.1.-, 3.2.1.183, 5.1.3.14 | LMRG_01710 | -
UDP-N-acetyl-D-glucosamine 2-epimerase | UDP-N-acetyl-alpha-D-glucosamine(2-) <=> UDP-N-acetyl-alpha-D-mannosamine | intracellular | 5.1.3.14 | LMRG_01710 | -
Phosphoenolpyruvate:UDP-N-acetyl-D-glucosamine 1-carboxyvinyl-transferase | UDP-N-acetyl-alpha-D-glucosamine(2-) + phosphoenolpyruvate <=> UDP-N-acetyl-3-O-(1-carboxylatovinyl)-alpha-D-glucosamine + phosphate | intracellular | 2.5.1.7 | LMRG_01695 or LMRG_01722 | -
UDP-N-acetylmuramate:NADP+ oxidoreductase | H(+) + NADH(2-) + UDP-N-acetyl-3-O-(1-carboxylatovinyl)-alpha-D-glucosamine <=> UDP-N-acetyl-alpha-D-muramate + NAD(+) | intracellular | 1.1.1.158 | LMRG_00872 | -
UDP-N-acetylmuramate:NADP+ oxidoreductase | H(+) + UDP-N-acetyl-3-O-(1-carboxylatovinyl)-alpha-D-glucosamine + NADPH <=> NADP(+) + UDP-N-acetyl-alpha-D-muramate | intracellular | 1.1.1.158 | LMRG_00872 | -
N-Acetyl-D-glucosamine 6-phosphate 2-epimerase | N-acetyl-D-glucosamine 6-phosphate <=> N-acetyl-D-mannosamine-6-phosphate | intracellular | 5.1.3.9 | LMRG_01896 | -
[1,4-(N-Acetyl-beta-D-glucosaminyl)]n glycanohydrolase | H2O + chitin <=> N-acetyl-D-glucosaminide + chitin | intracellular | 3.2.1.14 | LMRG_02354 | -
D-Mannitol:NAD+ 2-oxidoreductase | H2O + chitin <=> N-acetyl-D-glucosamine + chitin | intracellular | 3.2.1.14 | LMRG_02354 | -

Subsystem: Amino sugar and nucleotide sugar metabolism